Cardiolipin Biosynthesis CL(10:0/14:1(11Z)/18:0/18:1(11Z)) (SMP0003575, PW004373)

Organism: Saccharomyces cerevisiae
Category: Metabolite Pathway / Metabolic

Summary
The biosynthesis of cardiolipin (CL) begins in the endoplasmic reticulum. Glycerone phosphate interacts with an NADPH resulting in the release of NADP and glycerol 3-phosphate. Glycerol 3-phosphate reacts with glycerol-3-phosphate O-acyltransferase resulting in the release of 1-acyl-sn-glycerol 3-phosphate (lysophosphatidic acid or LysoPA). The resulting compound reacts with an acyl-CoA via lysophosphatidate acyltransferase, resulting in the release of a phosphatidic acid (PA or 1,2-diacyl-sn-glycerol 3-phosphate). Phosphatidic acid is transported to the mitochondrial outer membrane. Once in, it gets transported into the mitochondrial inner membrane. The phosphatidic acid reacts with cytidine triphosphate through a phosphatidate cytidyltransferase resulting in the release of a CDP-diacylglycerol (CDP-DG). The resulting compound reacts with a glycerol 3-phosphate through a CDP-diacylglycerol-glycerol-3-phosphate 3-phosphatidyltransferase resulting in the release of cytidine monophosphate and phosphatidylglycerophosphate (PGP). PGP reacts with phosphatidylglycerophosphatase GEP4 resulting in the release of phosphatidylglycerol (PG). PG reacts with a CDP-DG through a cardiolipin synthase resulting in the release of CL and cytidine monophosphate. Cardiolipin remodelling begins with the removal of an acyl chain to form 1-monolysocardiolipin (1-MLCL) via the lipase Cld1p. This is followed by the enzyme Taz1p transferring an acyl chain from a phospholipid (e.g. phosphatidylcholine) to reform cardiolipin.

Proteins
Glycerol-3-phosphate O-acyltransferase 2 (GPT2, P36148); Glycerol-3-phosphate O-acyltransferase 1 (SCT1, P32784); acyl-CoA:lyso-phospholipid acyltransferase (ALE1, Q08548); Probable 1-acyl-sn-glycerol-3-phosphate acyltransferase (SLC1, P33333); Lipase 4 (TGL4, P36165); Lysophosphatidic acid:oleoyl-CoA acyltransferase 1 (LOA1, Q06508); Lipase 5 (TGL5, Q12043); CDP-diacylglycerol--glycerol-3-phosphate 3-phosphatidyltransferase (PGS1, P25578); Phosphatidate cytidylyltransferase, mitochondrial (TAM41, P53230); Phosphatidylglycerophosphatase GEP4, mitochondrial (GEP4, P38812); Protein UPS1, mitochondrial (UPS1, Q05776); Mitochondrial distribution and morphology protein 34 (MDM34, P53083); Phosphatidate cytidylyltransferase (CDS1, P38221); Mitochondrial distribution and morphology protein 35 (MDM35, O60200); Maintenance of mitochondrial morphology protein 1 (MMM1, P41800); Mitochondrial distribution and morphology protein 10 (MDM10, P18409); Mitochondrial distribution and morphology protein 12 (MDM12, Q92328); Cardiolipin synthase (CMP-forming) (CRD1, Q07560); lipase Cldp1 (CENPK1137D_3078, N1P9W4); transacylase Taz1p (CENPK1137D_1833, N1NWI7)

Metabolites
(2E)-Hexadecenoyl-CoA; 1-MLCL(0:0/16:0/16:0/16:0); 1-palmitoylglycerol 3-phosphate; 2-MLCL(16:0/16:0/16:0/0:0); CDP-DG(10:0/14:1(11Z)); CDP-DG(18:0/18:1(11Z)); CL(10:0/14:1(11Z)/18:0/18:1(11Z)); Coenzyme A; Cytidine monophosphate; Cytidine triphosphate; Glycerol 3-phosphate; Glycerone phosphate; Hydrogen Ion; NADP; NADPH; PA(10:0/14:1(11Z)); PG(16:0/16:0); PGP(16:0/16:0); Palmityl-CoA; Phosphate; Pyrophosphate; Water

Reactions
1. Hydrogen Ion + Glycerone phosphate + NADPH => NADP + Glycerol 3-phosphate
2. (2E)-Hexadecenoyl-CoA + Glycerol 3-phosphate => Coenzyme A + 1-palmitoylglycerol 3-phosphate; catalyst: Glycerol-3-phosphate O-acyltransferase (GPT2, SCT1)
3. Palmityl-CoA + 1-palmitoylglycerol 3-phosphate => Coenzyme A + PA(10:0/14:1(11Z)); catalyst: oleoyl-CoA: lysophosphatidate acyltransferase (LOA1, ALE1, TGL4, SLC1, TGL5)
4. Transport: PA(10:0/14:1(11Z)) [Endoplasmic Reticulum] => PA(10:0/14:1(11Z)) [Mitochondrial Outer Membrane]; transporter: ERMES COMPLEX (MMM1, MDM12, MDM10, MDM34)
5. Transport: PA(10:0/14:1(11Z)) [Mitochondrial Outer Membrane] => PA(10:0/14:1(11Z)) [Inner Membrane]; transporter: Ups1/Mdm35p heterodimer (UPS1, MDM35)
6. Cytidine triphosphate + Hydrogen Ion + PA(10:0/14:1(11Z)) => CDP-DG(10:0/14:1(11Z)) + Pyrophosphate; catalyst: Phosphatidate cytidylyltransferase (CDS1, TAM41); EC 2.7.7.41
7. CDP-DG(10:0/14:1(11Z)) + Glycerol 3-phosphate => Cytidine monophosphate + PGP(16:0/16:0) + Hydrogen Ion; catalyst: CDP-diacylglycerol--glycerol-3-phosphate 3-phosphatidyltransferase (PGS1); EC 2.7.8.5
8. Water + PGP(16:0/16:0) => PG(16:0/16:0) + Phosphate; catalyst: Phosphatidylglycerophosphatase GEP4, mitochondrial (GEP4); EC 3.1.3.27
9. PG(16:0/16:0) + CDP-DG(18:0/18:1(11Z)) => Cytidine monophosphate + Hydrogen Ion + CL(10:0/14:1(11Z)/18:0/18:1(11Z)); catalyst: Cardiolipin synthase (CMP-forming) (CRD1); EC 2.7.8.41
10. CL(10:0/14:1(11Z)/18:0/18:1(11Z)) => CL(10:0/14:1(11Z)/18:0/18:1(11Z)) (the change is not specified)
11. CL(10:0/14:1(11Z)/18:0/18:1(11Z)) => 1-MLCL(0:0/16:0/16:0/16:0); catalyst: lipase Cldp1 (CENPK1137D_3078)
12. 1-MLCL(0:0/16:0/16:0/16:0) => 2-MLCL(16:0/16:0/16:0/0:0)
13. 2-MLCL(16:0/16:0/16:0/0:0) => 2-MLCL(16:0/16:0/16:0/0:0) (the change is not specified)
14. 2-MLCL(16:0/16:0/16:0/0:0) => CL(10:0/14:1(11Z)/18:0/18:1(11Z)); catalyst: transacylase Taz1p (CENPK1137D_1833)

References
PMID 8196651, PMID 7961476, PMID 15210723, PMID 7476212, PMID 8789261, PMID 9169874, PMID 11544256, PMID 8196765, PMID 24374639, PMID 7608137, PMID 1332308, PMID 8972579, PMID 8203164